One subsystem of NT5042 (franciscozorrilla/melanie_screen_GEMs), a genome-scale metabolic model of an organism or community that the file does not name: 22 reactions and 11 genes.
The model file names no subsystems; reactions are grouped by the subsystem or pathway that their identifiers have in BiGG, VMH, KEGG or MetaCyc, so a group may be only a fragment of its pathway.

- 3-Oxododecanoyl-CoA + CoA -> Acetyl-CoA + Decanoyl-CoA (n-C10:0CoA) in the cytosol. Acetyl-CoA C-acyltransferase (decanoyl-CoA) (r) (EC 2.3.1.9), encoded by NC_014334_2_1627.
- 2 Acetyl-CoA <-> Acetoacetyl-CoA + CoA in the cytosol. Acetyl-CoA C-acetyltransferase (EC 2.3.1.9), encoded by NC_014334_2_1627.
- Acetyl-CoA + Butanoyl-CoA <-> 3-Oxohexanoyl-CoA + CoA in the cytosol. Acetyl-CoA C-acyltransferase (butanoyl-CoA) (r) (EC 2.3.1.9), encoded by NC_014334_2_1627.
- Acetyl-CoA + Hexanoyl-CoA (n-C6:0CoA) <-> 3-Oxooctanoyl-CoA + CoA in the cytosol. Acetyl-CoA C-acyltransferase (hexanoyl-CoA) (r) (EC 2.3.1.9), encoded by NC_014334_2_1627.
- Acetyl-CoA + Octanoyl-CoA (n-C8:0CoA) <-> 3-Oxodecanoyl-CoA + CoA in the cytosol. Acetyl-CoA C-acyltransferase (octanoyl-CoA) (r) (EC 2.3.1.9), encoded by NC_014334_2_1627.
- Acetyl-CoA + Dodecanoyl-CoA (n-C12:0CoA) <-> 3-Oxotetradecanoyl-CoA + CoA in the cytosol. Acetyl-CoA C-acyltransferase (dodecanoyl-CoA) (r) (EC 2.3.1.9), encoded by NC_014334_2_1627.
- Acetyl-CoA + Tetradecanoyl-CoA (n-C14:0CoA) <-> 3-Oxohexadecanoyl-CoA + CoA in the cytosol. Acetyl-CoA C-acyltransferase (tetradecanoyl-CoA) (r) (EC 2.3.1.9), encoded by NC_014334_2_1627.
- 3-Oxooctadecanoyl-CoA + CoA <-> Acetyl-CoA + Palmitoyl-CoA (n-C16:0CoA) in the cytosol. Acetyl-CoA acyltransferase (hexadecanoyl-CoA), (r), encoded by NC_014334_2_1627.
- Acetyl-CoA + ATP + Bicarbonate -> ADP + H+ + Malonyl-CoA + Phosphate in the cytosol. Acetyl-CoA carboxylase (EC 6.4.1.2), encoded by NC_014334_2_1698 or NC_014334_2_1889 or NC_014334_2_1890 or NC_014334_2_1892 or (NC_014334_2_1888 and NC_014334_2_1889 and NC_014334_2_1890).
- Acyl carrier protein + Malonyl-CoA <-> CoA + Malonyl-[acyl-carrier protein] in the cytosol. Malonyl-CoA-ACP transacylase (EC 2.3.1.86), encoded by NC_014334_2_1458 or NC_014334_2_1895 or (NC_014334_2_1458 and NC_014334_2_1895).
- Acetoacetyl-ACP + 14 H+ + 4 Malonyl-[acyl-carrier protein] + 10 NADPH -> 4 Acyl carrier protein + 4 CO2 + Dodecanoyl-ACP (n-C12:0ACP) + 5 H2O + 10 NADP+ in the cytosol. Fatty acid biosynthesis (n-C12:0), encoded by NC_014334_2_1894.
- Acyl carrier protein + Acetyl-CoA <-> Acetyl-ACP + CoA in the cytosol. Acetyl-CoA ACP transacylase (EC 2.3.1.86), encoded by NC_014334_2_1898 or (NC_014334_2_1458 and NC_014334_2_1898).
- Acetyl-ACP + H+ + Malonyl-[acyl-carrier protein] -> Acyl carrier protein + Acetoacetyl-ACP + CO2 in the cytosol. Beta-ketoacyl-ACP synthase (EC 2.3.1.86), encoded by NC_014334_2_1893 or NC_014334_2_1898.
- Acetoacetyl-ACP + 17 H+ + 5 Malonyl-[acyl-carrier protein] + 12 NADPH -> 5 Acyl carrier protein + 5 CO2 + 6 H2O + Myristoyl-ACP (n-C14:0ACP) + 12 NADP+ in the cytosol. Fatty acid biosynthesis (n-C14:0), encoded by NC_014334_2_1894.
- Acetoacetyl-ACP + 16 H+ + 5 Malonyl-[acyl-carrier protein] + 11 NADPH -> 5 Acyl carrier protein + 5 CO2 + 6 H2O + 11 NADP+ + Cis-tetradec-7-enoyl-[acyl-carrier protein] (n-C14:1) in the cytosol. Fatty acid biosynthesis (n-C14:1), encoded by NC_014334_2_1894.
- Acetoacetyl-ACP + 20 H+ + 6 Malonyl-[acyl-carrier protein] + 14 NADPH -> 6 Acyl carrier protein + 6 CO2 + 7 H2O + 14 NADP+ + Palmitoyl-ACP (n-C16:0ACP) in the cytosol. Fatty acid biosynthesis (n-C16:0), encoded by NC_014334_2_1894.
- Acetoacetyl-ACP + 19 H+ + 6 Malonyl-[acyl-carrier protein] + 13 NADPH -> 6 Acyl carrier protein + 6 CO2 + 7 H2O + Cis-hexadec-9-enoyl-[acyl-carrier protein] (n-C16:1) + 13 NADP+ in the cytosol. Fatty acid biosynthesis (n-C16:1), encoded by NC_014334_2_1894.
- Acetoacetyl-ACP + 22 H+ + 7 Malonyl-[acyl-carrier protein] + 15 NADPH -> 7 Acyl carrier protein + 7 CO2 + 8 H2O + 15 NADP+ + Cis-octadec-11-enoyl-[acyl-carrier protein] (n-C18:1) in the cytosol. Fatty acid biosynthesis (n-C18:1), encoded by NC_014334_2_1894.
- Dodecanoyl-ACP (n-C12:0ACP) + 2 H+ + Malonyl-[acyl-carrier protein] + NADPH -> (R)-3-Hydroxytetradecanoyl-[acyl-carrier protein] + Acyl carrier protein + CO2 + NADP+ in the cytosol. 3-hydroxy-myristoyl-ACP synthesis, encoded by NC_014334_2_1894 or NC_014334_2_1898 or (NC_014334_2_1894 and NC_014334_2_1898).
- Acetyl-CoA + H+ + Malonyl-[acyl-carrier protein] -> Acetoacetyl-ACP + CO2 + CoA in the cytosol. Beta-ketoacyl-ACP synthase (2) (EC 2.3.1.180), encoded by NC_014334_2_1898.
- H+ + Malonyl-[acyl-carrier protein] -> Acetyl-ACP + CO2 in the cytosol. Malonyl-ACP decarboxylase (EC 4.1.1.87), encoded by NC_014334_2_1898.
- Decanoyl-CoA (n-C10:0CoA) + FAD <-> Trans-Dec-2-enoyl-CoA + FADH2 in the cytosol. Acyl-CoA dehydrogenase (decanoyl-CoA) (EC 1.3.99.3), no gene assigned.

Genes: NC_014334_2_1627, NC_014334_2_1698, NC_014334_2_1889, NC_014334_2_1890, NC_014334_2_1892, NC_014334_2_1888, NC_014334_2_1898, NC_014334_2_1458, NC_014334_2_1894, NC_014334_2_1893, NC_014334_2_1895

Subsystem: Membrane Lipid Metabolism